A KEGG organism pathway
Organism: Aminipila terrae (Prokaryotes > Bacteria > Clostridia > Aminipila) (part 5 of 5)
Genes are placed on KEGG's reference pathway by orthology. The organism may not use every step.

Further reactions
  UDP-N-acetylmuramoyl-L-alanyl-gamma-D-glutamyl-meso-2,6-diaminopimelate <=> UDP-N-acetylmuramoyl-L-alanyl-D-glutamyl-6-carboxy-L-lysyl-D-alanyl-D-alanine. ATP + UDP-N-acetylmuramoyl-L-alanyl-gamma-D-glutamyl-meso-2,6-diaminopimelate + D-Alanyl-D-alanine <=> ADP + Orthophosphate + UDP-N-acetylmuramoyl-L-alanyl-D-glutamyl-6-carboxy-L-lysyl-D-alanyl-D-alanine (R04617, EC 6.3.2.10). Catalysed by UDP-N-acetylmuramoyl-tripeptide--D-alanyl-D-alanine ligase: murF (Ami3637_12105).
  UDP-N-acetylmuramoyl-L-alanyl-D-glutamyl-6-carboxy-L-lysyl-D-alanyl-D-alanine <=> Undecaprenyl-diphospho-N-acetylmuramoyl-L-alanyl-D-glutamyl-meso-2,6-diaminopimeloyl-D-alanyl-D-alanine. UDP-N-acetylmuramoyl-L-alanyl-D-glutamyl-6-carboxy-L-lysyl-D-alanyl-D-alanine + di-trans,poly-cis-Undecaprenyl phosphate <=> UMP + Undecaprenyl-diphospho-N-acetylmuramoyl-L-alanyl-D-glutamyl-meso-2,6-diaminopimeloyl-D-alanyl-D-alanine (R05630, EC 2.7.8.13). Catalysed by phospho-N-acetylmuramoyl-pentapeptide-transferase: Ami3637_12110.
  Undecaprenyl-diphospho-N-acetylmuramoyl-L-alanyl-D-glutamyl-meso-2,6-diaminopimeloyl-D-alanyl-D-alanine <=> Undecaprenyl-diphospho-N-acetylmuramoyl-(N-acetylglucosamine)-L-alanyl-D-glutamyl-meso-2,6-diaminopimeloyl-D-alanyl-D-alanine. Undecaprenyl-diphospho-N-acetylmuramoyl-L-alanyl-D-glutamyl-meso-2,6-diaminopimeloyl-D-alanyl-D-alanine + UDP-N-acetyl-alpha-D-glucosamine <=> Undecaprenyl-diphospho-N-acetylmuramoyl-(N-acetylglucosamine)-L-alanyl-D-glutamyl-meso-2,6-diaminopimeloyl-D-alanyl-D-alanine + UDP (R05032, EC 2.4.1.227). Catalysed by UDP-N-acetylglucosamine--N-acetylmuramyl-(pentapeptide) pyrophosphoryl-undecaprenol N-acetylglucosamine transferase: murG (Ami3637_12125).
  UDP-glucose <=> D-Glucose 1-phosphate. UDP-glucose + H2O <=> UMP + D-Glucose 1-phosphate (R00287, EC 3.6.1.9). Catalysed by nucleoside triphosphate diphosphatase: mazG.
  3-Hydroxyanthranilate <=> Cinnavalininate. 2 3-Hydroxyanthranilate + 4 Oxygen <=> Cinnavalininate + 2 Superoxide + 2 Hydrogen peroxide + 2 H+ (R02670, EC 1.11.1.6). Catalysed by catalase: Ami3637_15845.
  Nicotinate D-ribonucleotide <=> Nicotinate. Nicotinate D-ribonucleotide + Diphosphate + ADP + Orthophosphate <=> Nicotinate + 5-Phospho-alpha-D-ribose 1-diphosphate + ATP + H2O + H+ (R01724, EC 6.3.4.21). Catalysed by nicotinate phosphoribosyltransferase: Ami3637_10965.
  Nicotinate <=> Nicotinamide. Nicotinamide + H2O <=> Nicotinate + Ammonia (R01268, EC 3.5.1.19). Catalysed by nicotinamidase/pyrazinamidase: Ami3637_01680.
  Nicotinate D-ribonucleotide <=> Deamino-NAD+. Deamino-NAD+ + H2O <=> AMP + Nicotinate D-ribonucleotide (R03004, EC 3.6.1.22, 3.6.1.9). Catalysed by NAD+ diphosphatase: nudC (Ami3637_09330); nucleoside triphosphate diphosphatase: mazG.
  Nicotinate D-ribonucleotide <=> Nicotinate D-ribonucleoside. Nicotinate D-ribonucleotide + H2O <=> Nicotinate D-ribonucleoside + Orthophosphate (R03346, EC 3.1.3.5). Catalysed by 5'/3'-nucleotidase: surE.
  Nicotinate D-ribonucleoside <=> Nicotinate. Nicotinate D-ribonucleoside + Orthophosphate <=> Nicotinate + alpha-D-Ribose 1-phosphate + H+ (R02295, EC 2.4.2.1). Catalysed by purine-nucleoside phosphorylase: deoD.
  NAD+ <=> NADP+. ATP + NAD+ <=> ADP + NADP+ (R00104, EC 2.7.1.23). Catalysed by NAD+ kinase: Ami3637_01190.
  NAD+ <=> Nicotinamide. NAD+ + Histone N6-acetyl-L-lysine + H2O <=> Nicotinamide + Histone-L-lysine + O-Acetyl-ADP-ribose + H+ (R10633, EC 2.3.1.286). Catalysed by NAD-dependent protein deacetylase/lipoamidase: Ami3637_08435.
  NAD+ <=> Nicotinamide. NAD+ + Protein N6-acetyl-L-lysine + H2O <=> Nicotinamide + Protein lysine + O-Acetyl-ADP-ribose + H+ (R10634, EC 2.3.1.286). Catalysed by NAD-dependent protein deacetylase/lipoamidase: Ami3637_08435.
  dGDP <=> dGTP. dGTP + Pyruvate <=> dGDP + Phosphoenolpyruvate (R01858, EC 2.7.1.40). Catalysed by pyruvate kinase: pyk.
  dGDP <=> dGMP. ATP + dGMP <=> ADP + dGDP (R02090, EC 2.7.4.8). Catalysed by guanylate kinase: Ami3637_13275.
  dCDP <=> dCMP. ATP + dCMP <=> ADP + dCDP (R01665, EC 2.7.4.25). Catalysed by CMP/dCMP kinase: Ami3637_13780.
  1,4-beta-D-Mannan <=> D-Mannose. 1,4-beta-D-Mannan + (n-1) H2O <=> n D-Mannose (R01332, EC 3.2.1.78). Catalysed by mannan endo-1,4-beta-mannosidase: Ami3637_02550.
  L-Alanine <=> Pyruvate. L-Alanine + NAD+ + H2O <=> Pyruvate + Ammonia + NADH + H+ (R00396, EC 1.4.1.1). Catalysed by alanine dehydrogenase: Ami3637_07675.
  L-Alanine <=> L-Aspartate. L-Aspartate <=> L-Alanine + CO2 (R00397, EC 4.1.1.12). Catalysed by aspartate 4-decarboxylase: aspD.
  L-Alanine <=> D-Alanine (R00401, EC 5.1.1.1). Catalysed by alanine racemase: alr (Ami3637_03085), alr (Ami3637_06855).
  Formate <=> CO2. Formate + NAD+ <=> H+ + CO2 + NADH (R00519, EC 1.17.1.9). Catalysed by formate dehydrogenase major subunit: Ami3637_14060.
  L-Citrulline <=> L-Arginine. L-Arginine + H2O <=> L-Citrulline + Ammonia (R00552, EC 3.5.3.6). Catalysed by arginine deiminase: arcA (Ami3637_01140), Ami3637_09000.
  4-Guanidinobutanoate <=> 4-Aminobutanoate. 4-Guanidinobutanoate + H2O <=> 4-Aminobutanoate + Urea (R01990, EC 3.5.3.7). Catalysed by guanidinobutyrase: speB (Ami3637_02740).
  O-Phospho-L-serine <=> L-Cysteine. O-Phospho-L-serine + Hydrogen sulfide <=> L-Cysteine + Orthophosphate (R07274, EC 2.5.1.47). Catalysed by cysteine synthase: cysK.
  Thymine <=> Thymidine. Thymidine + Orthophosphate <=> Thymine + 2-Deoxy-D-ribose 1-phosphate (R01570, EC 2.4.2.2). Catalysed by pyrimidine-nucleoside phosphorylase: Ami3637_14145.
  Thymidine <=> dTMP. ATP + Thymidine <=> ADP + dTMP (R01567, EC 2.7.1.21). Catalysed by thymidine kinase: Ami3637_12990.
  dTTP <=> dTMP. dTTP + H2O <=> dTMP + Diphosphate (R11323, EC 3.6.1.9, 3.6.1.-). Catalysed by nucleoside triphosphate diphosphatase: mazG; nucleoside triphosphate pyrophosphatase: maf.
  Thymidine <=> dTMP. dTMP + H2O <=> Thymidine + Orthophosphate (R01569, EC 3.1.3.5). Catalysed by 5'/3'-nucleotidase: surE.
  7,8-Diaminononanoate <=> 8-Amino-7-(carboxyamino)nonanoate. 7,8-Diaminononanoate + CO2 <=> 8-Amino-7-(carboxyamino)nonanoate (R12933, EC 6.3.3.3). Catalysed by dethiobiotin synthetase: bioD.
  Biotin <=> Biotinyl-5'-AMP. ATP + Biotin <=> Diphosphate + Biotinyl-5'-AMP (R01074, EC 6.3.4.15). Catalysed by BirA family transcriptional regulator, biotin operon repressor / biotin---[acetyl-CoA-carboxylase] ligase: Ami3637_10425.
  Biotinyl-5'-AMP <=> Holo-[carboxylase]. Biotinyl-5'-AMP + Apo-[carboxylase] <=> AMP + Holo-[carboxylase] (R05145, EC 6.3.4.15). Catalysed by BirA family transcriptional regulator, biotin operon repressor / biotin---[acetyl-CoA-carboxylase] ligase: Ami3637_10425.
  Allantoate <=> (S)-Ureidoglycine. Allantoate + H2O <=> (S)-Ureidoglycine + Ammonia + CO2 (R02423, EC 3.5.3.9). Catalysed by allantoate deiminase: Ami3637_12465.
  HCO3- <=> CO2. HCO3- + H+ <=> CO2 + H2O (R10092, EC 4.2.1.1). Catalysed by carbonic anhydrase: Ami3637_03635.
  S-Adenosyl-L-homocysteine <=> S-Inosyl-L-homocysteine. S-Adenosyl-L-homocysteine + H2O <=> S-Inosyl-L-homocysteine + Ammonia (R00193, EC 3.5.4.28). Catalysed by 5-methylthioadenosine/S-adenosylhomocysteine deaminase: Ami3637_02220.
  Tetrahydrobiopterin <=> 7,8-Dihydrobiopterin. Tetrahydrobiopterin + NADP+ <=> 7,8-Dihydrobiopterin + NADPH + H+ (R11765, EC 1.5.1.3). Catalysed by dihydrofolate reductase: Ami3637_10680.
  Molybdoenzyme molybdenum cofactor <=> Cytidylyl molybdenum cofactor. Molybdoenzyme molybdenum cofactor + CTP <=> Cytidylyl molybdenum cofactor + Diphosphate (R11582, EC 2.7.7.76). Catalysed by molybdenum cofactor cytidylyltransferase: Ami3637_09115.
  Propanoate <=> Propanoyl phosphate. ATP + Propanoate <=> ADP + Propanoyl phosphate (R01353, EC 2.7.2.1). Catalysed by acetate kinase: Ami3637_16790.
  D-Tagatose 6-phosphate <=> D-Tagatose 1,6-bisphosphate. D-Tagatose 6-phosphate + ATP <=> D-Tagatose 1,6-bisphosphate + ADP (R03236, EC 2.7.1.11). Catalysed by 6-phosphofructokinase 1: pfkA.
  D-Tagatose 6-phosphate <=> D-Tagatose 1,6-bisphosphate. CTP + D-Tagatose 6-phosphate <=> CDP + D-Tagatose 1,6-bisphosphate (R03237, EC 2.7.1.11). Catalysed by 6-phosphofructokinase 1: pfkA.
  D-Tagatose 6-phosphate <=> D-Tagatose 1,6-bisphosphate. UTP + D-Tagatose 6-phosphate <=> UDP + D-Tagatose 1,6-bisphosphate (R03238, EC 2.7.1.11). Catalysed by 6-phosphofructokinase 1: pfkA.
  D-Tagatose 6-phosphate <=> D-Tagatose 1,6-bisphosphate. ITP + D-Tagatose 6-phosphate <=> IDP + D-Tagatose 1,6-bisphosphate (R03239, EC 2.7.1.11). Catalysed by 6-phosphofructokinase 1: pfkA.
  Agmatine <=> N-Carbamoylputrescine. Agmatine + H2O <=> N-Carbamoylputrescine + Ammonia (R01416, EC 3.5.3.12). Catalysed by agmatine deiminase: aguA (Ami3637_15500).
  3'-Phosphoadenylyl sulfate <=> Adenylyl sulfate. 3'-Phosphoadenylyl sulfate + H2O <=> Adenylyl sulfate + Orthophosphate (R00508, EC 3.1.3.7). Catalysed by bifunctional oligoribonuclease and PAP phosphatase NrnA: Ami3637_13405.
  sn-Glycerol 3-phosphate <=> Glycerone phosphate. sn-Glycerol 3-phosphate + NAD+ <=> Glycerone phosphate + NADH + H+ (R00842, EC 1.1.1.94). Catalysed by glycerol-3-phosphate dehydrogenase (NAD(P)+): Ami3637_02980.
  sn-Glycerol 3-phosphate <=> Glycerone phosphate. sn-Glycerol 3-phosphate + NADP+ <=> Glycerone phosphate + NADPH + H+ (R00844, EC 1.1.1.94). Catalysed by glycerol-3-phosphate dehydrogenase (NAD(P)+): Ami3637_02980.
  sn-Glycerol 3-phosphate <=> Glycerol. ATP + Glycerol <=> ADP + sn-Glycerol 3-phosphate (R00847, EC 2.7.1.30). Catalysed by glycerol kinase: glpK (Ami3637_01040).
  sn-Glycerol 3-phosphate <=> 1-Acyl-sn-glycerol 3-phosphate. Acyl phosphate + sn-Glycerol 3-phosphate <=> 1-Acyl-sn-glycerol 3-phosphate + Orthophosphate (R12241, EC 2.3.1.275). Catalysed by acyl phosphate:glycerol-3-phosphate acyltransferase: plsY (Ami3637_02985).
  1,2-Diacyl-sn-glycerol <=> Phosphatidate. ATP + 1,2-Diacyl-sn-glycerol <=> ADP + Phosphatidate (R02240, EC 2.7.1.107). Catalysed by diacylglycerol kinase (ATP): Ami3637_03165.
  Diglucosyldiacylglycerol <=> Glycerophosphoglycoglycerolipid. Phosphatidylglycerol + Diglucosyldiacylglycerol <=> 1,2-Diacyl-sn-glycerol + Glycerophosphoglycoglycerolipid (R05081, EC 2.7.8.20). Catalysed by lipoteichoic acid synthase: Ami3637_13465.
  1,2-Diacyl-sn-glycerol <=> 1,2-Diacyl-3-alpha-D-glucosyl-sn-glycerol. UDP-glucose + 1,2-Diacyl-sn-glycerol <=> UDP + 1,2-Diacyl-3-alpha-D-glucosyl-sn-glycerol (R10850, EC 2.4.1.337). Catalysed by 1,2-diacylglycerol 3-alpha-glucosyltransferase: Ami3637_09260.
  alpha-Kojibiosyldiacylglycerol <=> Glycerophosphoglycoglycerolipid. Phosphatidylglycerol + alpha-Kojibiosyldiacylglycerol <=> 1,2-Diacyl-sn-glycerol + Glycerophosphoglycoglycerolipid (R10849, EC 2.7.8.20). Catalysed by lipoteichoic acid synthase: Ami3637_13465.
  Ethanolamine <=> Acetaldehyde. Ethanolamine <=> Acetaldehyde + Ammonia (R00749, EC 4.3.1.7). Catalysed by ethanolamine ammonia-lyase large subunit: Ami3637_00850, Ami3637_09545; ethanolamine ammonia-lyase small subunit: eutC (Ami3637_00845).
  CDP-diacylglycerol <=> Phosphatidylglycerophosphate. CDP-diacylglycerol + sn-Glycerol 3-phosphate <=> CMP + Phosphatidylglycerophosphate (R01801, EC 2.7.8.5). Catalysed by CDP-diacylglycerol---glycerol-3-phosphate 3-phosphatidyltransferase: pgsA (Ami3637_16480).
  Cardiolipin <=> Phosphatidylglycerol. 2 Phosphatidylglycerol <=> Cardiolipin + Glycerol (R07390, EC 2.7.8.-). Catalysed by cardiolipin synthase A/B: cls (Ami3637_02665).
  D-Glucose 6-phosphate <=> D-Fructose 6-phosphate (R00771, EC 5.3.1.9). Catalysed by glucose-6-phosphate isomerase: Ami3637_06190.
  D-Ornithine <=> (2R,4S)-2,4-Diaminopentanoate (R02461, EC 5.4.3.5). Catalysed by D-ornithine 4,5-aminomutase subunit beta: Ami3637_07710; D-ornithine 4,5-aminomutase subunit alpha: Ami3637_07705.
  (2R,4S)-2,4-Diaminopentanoate <=> 2-Amino-4-oxopentanoic acid. (2R,4S)-2,4-Diaminopentanoate + H2O + NAD+ <=> 2-Amino-4-oxopentanoic acid + Ammonia + NADH + H+ (R04200, EC 1.4.1.12, 1.4.1.26). Catalysed by 2,4-diaminopentanoate dehydrogenase: Ami3637_07690.
  (2R,4S)-2,4-Diaminopentanoate <=> 2-Amino-4-oxopentanoic acid. (2R,4S)-2,4-Diaminopentanoate + NADP+ + H2O <=> 2-Amino-4-oxopentanoic acid + NADPH + Ammonia + H+ (R04201, EC 1.4.1.12). Catalysed by 2,4-diaminopentanoate dehydrogenase: Ami3637_07690.
  D-Ornithine <=> Putrescine. D-Ornithine <=> Putrescine + CO2 (R12304, EC 4.1.1.116). Catalysed by D-ornithine/D-lysine decarboxylase: Ami3637_02380.
  Cys-Gly <=> Glycine + L-Cysteine. Cys-Gly + H2O <=> L-Cysteine + Glycine (R00899, EC 3.4.13.-). Catalysed by dipeptidase D: pepD (Ami3637_02535), pepD (Ami3637_09080), Ami3637_09085, Ami3637_16855.
  R-S-Cysteinylglycine <=> S-Substituted L-cysteine. R-S-Cysteinylglycine + H2O <=> S-Substituted L-cysteine + Glycine (R04951, EC 3.4.13.-). Catalysed by dipeptidase D: pepD, Ami3637_09085, Ami3637_16855.
  L-Fuculose 1-phosphate <=> Glycerone phosphate. L-Fuculose 1-phosphate <=> Glycerone phosphate + (S)-Lactaldehyde (R02262, EC 4.1.2.17). Catalysed by L-fuculose-phosphate aldolase: Ami3637_07335.
  Nitroalkane <=> Nitrite. Ethylnitronate + Oxygen + Reduced FMN <=> Acetaldehyde + Nitrite + FMN + H2O (R00025, EC 1.13.12.16). Catalysed by nitronate monooxygenase: Ami3637_09295, Ami3637_11330.
  L-Asparagine <=> L-Aspartate. ATP + L-Aspartate + Ammonia <=> AMP + Diphosphate + L-Asparagine (R00483, EC 6.3.1.1). Catalysed by aspartate--ammonia ligase: Ami3637_13175.
  L-Asparagine <=> L-Aspartate. L-Asparagine + H2O <=> L-Aspartate + Ammonia (R00485, EC 3.5.1.1). Catalysed by L-asparaginase: ansA (Ami3637_10585).
  ITP <=> IMP. ITP + H2O <=> IMP + Diphosphate (R00720, EC 3.6.1.66). Catalysed by XTP/dITP diphosphohydrolase: Ami3637_05900; nucleoside triphosphate diphosphatase: mazG.
  ITP <=> IDP. ATP + IDP <=> ADP + ITP (R00722, EC 2.7.4.6). Catalysed by nucleoside-diphosphate kinase: Ami3637_04080.
  D-Sorbitol <=> D-Fructose. D-Sorbitol + NAD+ <=> D-Fructose + NADH + H+ (R00875, EC 1.1.1.14). Catalysed by L-iditol 2-dehydrogenase: Ami3637_11730.
  D-Ribose <=> D-Ribose 5-phosphate. ATP + D-Ribose <=> ADP + D-Ribose 5-phosphate (R01051, EC 2.7.1.15). Catalysed by ribokinase: Ami3637_07310.
  ADP-ribose <=> D-Ribose 5-phosphate. ADP-ribose + H2O <=> AMP + D-Ribose 5-phosphate (R01054, EC 3.6.1.13, 3.6.1.-). Catalysed by ADP-ribose diphosphatase: Ami3637_03280.
  Butanal <=> Butanoyl-CoA. Butanal + CoA + NAD+ <=> Butanoyl-CoA + NADH + H+ (R01172, EC 1.2.1.10). Catalysed by acetaldehyde dehydrogenase (acetylating): Ami3637_00890, Ami3637_03390.
  Butanoylphosphate <=> Butanoyl-CoA. Butanoyl-CoA + Orthophosphate <=> CoA + Butanoylphosphate (R01174, EC 2.3.1.19). Catalysed by phosphate butyryltransferase: Ami3637_02800.
  O-Acetyl-L-homoserine <=> L-Homocysteine. O-Acetyl-L-homoserine + Hydrogen sulfide <=> L-Homocysteine + Acetate (R01287, EC 2.5.1.49). Catalysed by O-acetylhomoserine (thiol)-lyase: Ami3637_04695.
  Cob(I)alamin <=> Cobamide coenzyme. ATP + Cob(I)alamin <=> Triphosphate + Cobamide coenzyme (R01492, EC 2.5.1.154, 2.5.1.17). Catalysed by ethanolamine utilization cobalamin adenosyltransferase: Ami3637_00930, Ami3637_09580; cob(I)alamin adenosyltransferase: Ami3637_02605.
  Deoxycytidine <=> dCMP. dCMP + H2O <=> Deoxycytidine + Orthophosphate (R01664, EC 3.1.3.5). Catalysed by 5'/3'-nucleotidase: surE.
  Butanoylphosphate <=> Butanoic acid. ATP + Butanoic acid <=> ADP + Butanoylphosphate (R01688, EC 2.7.2.7). Catalysed by butyrate kinase: buk (Ami3637_02795).
  Butanoic acid <=> Butanoyl-CoA. Butanoyl-CoA + Acetate <=> Butanoic acid + Acetyl-CoA (R01179, EC 2.8.3.8). Catalysed by acetate CoA/acetoacetate CoA-transferase alpha subunit: Ami3637_04905, Ami3637_09165; acetate CoA/acetoacetate CoA-transferase beta subunit: Ami3637_04900, Ami3637_09170.
  (R)-S-Lactoylglutathione <=> (R)-Lactate. (R)-S-Lactoylglutathione + H2O <=> Glutathione + (R)-Lactate (R01736, EC 3.1.2.6). Catalysed by hydroxyacylglutathione hydrolase: Ami3637_12785, Ami3637_16035.
  O-Acetyl-L-homoserine <=> L-Homoserine. Acetyl-CoA + L-Homoserine <=> CoA + O-Acetyl-L-homoserine (R01776, EC 2.3.1.31). Catalysed by homoserine O-succinyltransferase/O-acetyltransferase: metA.
  O-Acetyl-L-homoserine <=> L-Homocysteine. O-Acetyl-L-homoserine + Thiosulfate + Thioredoxin + H+ <=> L-Homocysteine + Sulfite + Thioredoxin disulfide + Acetate (R02026). Catalysed by O-acetylhomoserine (thiol)-lyase: Ami3637_04695.
  Nicotinamide-beta-riboside <=> Nicotinamide. Nicotinamide-beta-riboside + Orthophosphate <=> Nicotinamide + alpha-D-Ribose 1-phosphate (R02294, EC 2.4.2.1). Catalysed by purine-nucleoside phosphorylase: deoD.
  Nicotinamide-beta-riboside <=> Nicotinamide D-ribonucleotide. Nicotinamide D-ribonucleotide + H2O <=> Nicotinamide-beta-riboside + Orthophosphate (R02323, EC 3.1.3.5). Catalysed by 5'/3'-nucleotidase: surE.
  Nicotinamide D-ribonucleotide <=> NAD+. NAD+ + H2O <=> AMP + Nicotinamide D-ribonucleotide (R00103, EC 3.6.1.22, 3.6.1.9). Catalysed by NAD+ diphosphatase: nudC; nucleoside triphosphate diphosphatase: mazG.
  Nicotinamide D-ribonucleotide <=> NAD+. ATP + Nicotinamide D-ribonucleotide <=> Diphosphate + NAD+ (R00137, EC 2.7.7.18). Catalysed by nicotinate-nucleotide adenylyltransferase: Ami3637_16055.
  Propane-1,2-diol <=> Propanal. Propane-1,2-diol <=> Propanal + H2O (R02376, EC 4.2.1.28). Catalysed by propanediol dehydratase large subunit: Ami3637_01545; propanediol dehydratase medium subunit: Ami3637_01540; propanediol dehydratase small subunit: Ami3637_01535.
  Deoxycytidine <=> Deoxyuridine. Deoxycytidine + H2O <=> Deoxyuridine + Ammonia (R02485, EC 3.5.4.5). Catalysed by cytidine deaminase: cdd.
  Deoxyuridine <=> dUMP. ATP + Deoxyuridine <=> ADP + dUMP (R02099, EC 2.7.1.21). Catalysed by thymidine kinase: Ami3637_12990.
  Deoxyuridine <=> dUMP. dUMP + H2O <=> Deoxyuridine + Orthophosphate (R02102, EC 3.1.3.5). Catalysed by 5'/3'-nucleotidase: surE.
  Deoxyuridine <=> Uracil. Deoxyuridine + Orthophosphate <=> Uracil + 2-Deoxy-D-ribose 1-phosphate (R02484, EC 2.4.2.2, 2.4.2.1). Catalysed by pyrimidine-nucleoside phosphorylase: Ami3637_14145; purine-nucleoside phosphorylase: deoD.
  (R)-S-Lactoylglutathione <=> Methylglyoxal. (R)-S-Lactoylglutathione <=> Glutathione + Methylglyoxal (R02530, EC 4.4.1.5). Catalysed by lactoylglutathione lyase: Ami3637_03520, Ami3637_10320.
  beta-D-Fructose 6-phosphate <=> alpha-D-Glucose 6-phosphate. alpha-D-Glucose 6-phosphate <=> beta-D-Fructose 6-phosphate (R02740, EC 5.3.1.9). Catalysed by glucose-6-phosphate isomerase: Ami3637_06190.
  2-Deoxy-D-ribose 1-phosphate <=> 2-Deoxy-D-ribose 5-phosphate (R02749, EC 5.4.2.7). Catalysed by phosphopentomutase: Ami3637_14140.
  2-Deoxy-D-ribose 5-phosphate <=> D-Glyceraldehyde 3-phosphate. 2-Deoxy-D-ribose 5-phosphate <=> D-Glyceraldehyde 3-phosphate + Acetaldehyde (R01066, EC 4.1.2.4). Catalysed by deoxyribose-phosphate aldolase: deoC (Ami3637_12045).
  2-Deoxy-D-ribose 5-phosphate <=> Deoxyribose. 2-Deoxy-D-ribose 5-phosphate + ADP <=> Deoxyribose + ATP (R02750, EC 2.7.1.15). Catalysed by ribokinase: Ami3637_07310.
  3-Oxoacyl-[acyl-carrier protein] <=> (3R)-3-Hydroxyacyl-[acyl-carrier protein]. (3R)-3-Hydroxyacyl-[acyl-carrier protein] + NADP+ <=> 3-Oxoacyl-[acyl-carrier protein] + NADPH + H+ (R02767, EC 1.1.1.100). Catalysed by 3-oxoacyl-[acyl-carrier protein] reductase: fabG.
  (3R)-3-Hydroxyacyl-[acyl-carrier protein] <=> trans-2,3-Dehydroacyl-[acyl-carrier protein]. (3R)-3-Hydroxyacyl-[acyl-carrier protein] <=> trans-2,3-Dehydroacyl-[acyl-carrier protein] + H2O (R10208, EC 4.2.1.59). Catalysed by 3-hydroxyacyl-[acyl-carrier-protein] dehydratase: fabZ.
  UDP-N-acetylmuramoyl-L-alanyl-gamma-D-glutamyl-L-lysine <=> UDPMurNAc(oyl-L-Ala-D-gamma-Glu-L-Lys-D-Ala-D-Ala). ATP + UDP-N-acetylmuramoyl-L-alanyl-gamma-D-glutamyl-L-lysine + D-Alanyl-D-alanine <=> ADP + Orthophosphate + UDPMurNAc(oyl-L-Ala-D-gamma-Glu-L-Lys-D-Ala-D-Ala) (R04573, EC 6.3.2.10). Catalysed by UDP-N-acetylmuramoyl-tripeptide--D-alanyl-D-alanine ligase: murF.
  UDPMurNAc(oyl-L-Ala-D-gamma-Glu-L-Lys-D-Ala-D-Ala) <=> MurAc(oyl-L-Ala-D-gamma-Glu-L-Lys-D-Ala-D-Ala)-diphospho-undecaprenol. UDPMurNAc(oyl-L-Ala-D-gamma-Glu-L-Lys-D-Ala-D-Ala) + di-trans,poly-cis-Undecaprenyl phosphate <=> UMP + MurAc(oyl-L-Ala-D-gamma-Glu-L-Lys-D-Ala-D-Ala)-diphospho-undecaprenol (R05629, EC 2.7.8.13). Catalysed by phospho-N-acetylmuramoyl-pentapeptide-transferase: Ami3637_12110.
  MurAc(oyl-L-Ala-D-gamma-Glu-L-Lys-D-Ala-D-Ala)-diphospho-undecaprenol <=> Undecaprenyl-diphospho-N-acetylmuramoyl-(N-acetylglucosamine)-L-alanyl-gamma-D-glutamyl-L-lysyl-D-alanyl-D-alanine. MurAc(oyl-L-Ala-D-gamma-Glu-L-Lys-D-Ala-D-Ala)-diphospho-undecaprenol + UDP-N-acetyl-alpha-D-glucosamine <=> Undecaprenyl-diphospho-N-acetylmuramoyl-(N-acetylglucosamine)-L-alanyl-gamma-D-glutamyl-L-lysyl-D-alanyl-D-alanine + UDP (R05662, EC 2.4.1.227). Catalysed by UDP-N-acetylglucosamine--N-acetylmuramyl-(pentapeptide) pyrophosphoryl-undecaprenol N-acetylglucosamine transferase: murG.
  XTP <=> Xanthosine 5'-phosphate. XTP + H2O <=> Xanthosine 5'-phosphate + Diphosphate (R02720, EC 3.6.1.66). Catalysed by XTP/dITP diphosphohydrolase: Ami3637_05900.
  Pantetheine <=> Pantetheine 4'-phosphate. ATP + Pantetheine <=> ADP + Pantetheine 4'-phosphate (R02971, EC 2.7.1.33). Catalysed by type III pantothenate kinase: Ami3637_10560.
  UDP-N-acetylmuramoyl-L-alanine <=> UDP-N-acetylmuramate. ATP + UDP-N-acetylmuramate + L-Alanine <=> ADP + Orthophosphate + UDP-N-acetylmuramoyl-L-alanine (R03193, EC 6.3.2.8). Catalysed by UDP-N-acetylmuramate--alanine ligase: Ami3637_02250.
  3'-AMP <=> Adenosine. 3'-AMP + H2O <=> Adenosine + Orthophosphate (R01562, EC 3.1.3.6). Catalysed by 5'/3'-nucleotidase: surE.
  3'-UMP <=> Uridine. 3'-UMP + H2O <=> Uridine + Orthophosphate (R01877, EC 3.1.3.6). Catalysed by 5'/3'-nucleotidase: surE.
  Carbamate <=> Carbamoyl phosphate. ATP + Carbamate <=> ADP + Carbamoyl phosphate (R01395, EC 2.7.2.2, 6.3.5.5). Catalysed by carbamate kinase: arcC; carbamoyl-phosphate synthase large subunit: carB; carbamoyl-phosphate synthase small subunit: carA.
  D-Allose 6-phosphate <=> D-Allulose 6-phosphate (R09030, EC 5.3.1.6). Catalysed by ribose 5-phosphate isomerase B: rpiB.
  Glutaminyl-tRNA <=> L-Glutamine. ATP + L-Glutamine + tRNA(Gln) <=> AMP + Diphosphate + Glutaminyl-tRNA (R03652, EC 6.1.1.18). Catalysed by glutaminyl-tRNA synthetase: Ami3637_08550.
  Glutaminyl-tRNA <=> L-Glutamyl-tRNA(Gln). Glutaminyl-tRNA + L-Glutamate + Orthophosphate + ADP <=> L-Glutamyl-tRNA(Gln) + L-Glutamine + ATP + H2O (R03905, EC 6.3.5.7). Catalysed by aspartyl-tRNA(Asn)/glutamyl-tRNA(Gln) amidotransferase subunit B: gatB (Ami3637_13745); aspartyl-tRNA(Asn)/glutamyl-tRNA(Gln) amidotransferase subunit C: gatC (Ami3637_13735).
  3'-CMP <=> Cytidine. 3'-CMP + H2O <=> Cytidine + Orthophosphate (R02370, EC 3.1.3.6). Catalysed by 5'/3'-nucleotidase: surE.
  2-Methylbut-2-enoyl-CoA <=> (S)-2-Methylbutanoyl-CoA. (S)-2-Methylbutanoyl-CoA + Acceptor <=> 2-Methylbut-2-enoyl-CoA + Reduced acceptor (R03172, EC 1.3.8.1). Catalysed by butyryl-CoA dehydrogenase: Ami3637_13955.
  L-Selenocystathionine <=> Selenohomocysteine. L-Selenocystathionine + H2O <=> Selenohomocysteine + Ammonia + Pyruvate (R04941, EC 4.4.1.13). Catalysed by cysteine-S-conjugate beta-lyase: Ami3637_07940; cysteine-S-conjugate beta-lyase: Ami3637_03060, Ami3637_15510.
  L-Selenomethionine <=> Selenomethionyl-tRNA(Met). ATP + L-Selenomethionine + tRNA(Met) <=> AMP + Diphosphate + Selenomethionyl-tRNA(Met) (R04773, EC 6.1.1.10). Catalysed by methionyl-tRNA synthetase: metG (Ami3637_10445).
  Guanosine 3'-phosphate <=> Guanosine. Guanosine 3'-phosphate + H2O <=> Guanosine + Orthophosphate (R02148, EC 3.1.3.6). Catalysed by 5'/3'-nucleotidase: surE.
  Cobalt-precorrin 3 <=> Cobalt-precorrin 4. Cobalt-precorrin 3 + S-Adenosyl-L-methionine <=> Cobalt-precorrin 4 + S-Adenosyl-L-homocysteine (R05809, EC 2.1.1.131). Catalysed by precorrin-3B C17-methyltransferase / cobalt-factor III methyltransferase: cobJ.
  L-Allothreonine <=> Glycine. L-Allothreonine <=> Glycine + Acetaldehyde (R06171, EC 4.1.2.48). Catalysed by threonine aldolase: Ami3637_11780.
  (R)-Lipoate <=> Lipoyl-AMP. ATP + (R)-Lipoate <=> Diphosphate + Lipoyl-AMP (R07770, EC 6.3.1.20). Catalysed by lipoate---protein ligase: Ami3637_00275.
  (S)-2-Aminobutanoate <=> 2-Oxobutanoate. (S)-2-Aminobutanoate + 2-Oxoglutarate <=> 2-Oxobutanoate + L-Glutamate (R10991, EC 2.6.1.42). Catalysed by branched-chain amino acid aminotransferase: Ami3637_12740.
  (R)-Lipoate <=> Enzyme N6-(lipoyl)lysine. ATP + (R)-Lipoate + [Lipoyl-carrier protein]-L-lysine <=> Protein N6-(lipoyl)lysine + AMP + Diphosphate (R11143, EC 6.3.1.20). Catalysed by lipoate---protein ligase: Ami3637_00275.
  (R)-Lipoate <=> Lipoylprotein. ATP + (R)-Lipoate + Glycine cleavage system H <=> Lipoylprotein + AMP + Diphosphate (R12433, EC 6.3.1.20). Catalysed by lipoate---protein ligase: Ami3637_00275.
  Dihydrolipoate <=> Dihydrolipoyl-AMP. ATP + Dihydrolipoate <=> Dihydrolipoyl-AMP + Diphosphate (R12434). Catalysed by lipoate---protein ligase: Ami3637_00275.
  Acyl-[acyl-carrier protein] + Malonyl-[acyl-carrier protein] <=> 3-Oxoacyl-[acyl-carrier protein] + CO2 + Acyl-carrier protein (R02768, EC 2.3.1.179). Catalysed by 3-oxoacyl-[acyl-carrier-protein] synthase II: fabF.

Other genes on the map
  atpB (Ami3637_08605): F0F1 ATP synthase subunit A [K02108]
  atpF (Ami3637_08615): F0F1 ATP synthase subunit B [K02109]
  atpE (Ami3637_08610): ATP synthase F0 subunit C [K02110]
  Ami3637_08625: F0F1 ATP synthase subunit alpha [K02111; EC 7.1.2.2, 7.2.2.1]
  atpD (Ami3637_08635): F0F1 ATP synthase subunit beta [K02112; EC 7.1.2.2, 7.2.2.1]
  atpH (Ami3637_08620): ATP synthase F1 subunit delta [K02113]
  atpC (Ami3637_08640): ATP synthase F1 subunit epsilon [K02114]
  atpG (Ami3637_08630): ATP synthase F1 subunit gamma [K02115]
  Ami3637_02295: penicillin-binding protein [K05364]
  Ami3637_14015: hypothetical protein [K05366; EC 2.4.99.28, 3.4.16.4]
  Ami3637_13905: hypothetical protein [K05515; EC 3.4.16.4]
  Ami3637_05875: D-alanyl-D-alanine carboxypeptidase [K07258; EC 3.4.16.4]
  Ami3637_07925: hypothetical protein [K07258; EC 3.4.16.4]
  Ami3637_08720: D-alanyl-D-alanine carboxypeptidase [K07258; EC 3.4.16.4]
  Ami3637_14205: D-alanyl-D-alanine carboxypeptidase [K07258; EC 3.4.16.4]
  Ami3637_15090: D-alanyl-D-alanine carboxypeptidase [K07258; EC 3.4.16.4]
  Ami3637_09720: D-alanyl-D-alanine carboxypeptidase family protein [K07260; EC 3.4.17.14]
  Ami3637_09905: D-alanyl-D-alanine carboxypeptidase family protein [K07260; EC 3.4.17.14]
  Ami3637_12090: PASTA domain-containing protein [K08384]
  Ami3637_16935: hypothetical protein [K28013; EC 4.3.1.12]

The pathway described above: Metabolic pathways - Aminipila terrae
KEGG pathway amic01100

Modules complete in this genome
  Cysteine biosynthesis, serine => cysteine (M00021)
  C10-C20 isoprenoid biosynthesis, bacteria (M00364)
  Histidine biosynthesis, PRPP => histidine (M00026)
  Guanine ribonucleotide biosynthesis, IMP => GDP,GTP (M00050)
  Pyrimidine ribonucleotide biosynthesis, UMP => UDP/UTP,CDP/CTP (M00052)
  beta-Oxidation, acyl-CoA synthesis (M00086)
  Polyamine biosynthesis, arginine => agmatine => putrescine => spermidine (M00133)
  ADP-LDmanHep biosynthesis, sedoheptulose-7P => ADP-LDmanHep (M00064)
  C1-unit interconversion, prokaryotes (M00140)
  Citrate cycle, first carbon oxidation, oxaloacetate => 2-oxoglutarate (M00010)
  PRPP biosynthesis, ribose-5P => PRPP (M00005)
  Proline biosynthesis, glutamate => proline (M00015)
  Coenzyme A biosynthesis, pantothenate => CoA (M00120)
  F-type ATPase, prokaryotes and chloroplasts (M00157)
  Phosphate acetyltransferase-acetate kinase pathway, acetyl-CoA => acetate (M00579)
  Fatty acid biosynthesis, elongation (M00083)
  Pyruvate oxidation, pyruvate => acetyl-CoA (M00307)
  UDP-L-FucNAc biosynthesis, UDP-GlcNAc => UDP-L-FucNAc (M00923)
  Pyridoxal phosphate biosynthesis, R5P + glyceraldehyde-3P + glutamine => pyridoxal-P (M00916)
  UDP-ManNAcA biosynthesis, UDP-GlcNAc => UDP-ManNAcA (M01014)

Related pathways
  Glycolysis / Gluconeogenesis; Citrate cycle (TCA cycle); Pentose phosphate pathway; Pentose and glucuronate interconversions; Fructose and mannose metabolism; Galactose metabolism; Fatty acid biosynthesis; Fatty acid degradation; Oxidative phosphorylation; Arginine biosynthesis; Purine metabolism; Pyrimidine metabolism; Alanine, aspartate and glutamate metabolism; Glycine, serine and threonine metabolism; Monobactam biosynthesis; Cysteine and methionine metabolism; Valine, leucine and isoleucine degradation; Valine, leucine and isoleucine biosynthesis; Lysine biosynthesis; Lysine degradation; Arginine and proline metabolism; Carbapenem biosynthesis; Histidine metabolism; Tyrosine metabolism; Phenylalanine metabolism; Benzoate degradation; Tryptophan metabolism; Phenylalanine, tyrosine and tryptophan biosynthesis; Novobiocin biosynthesis; beta-Alanine metabolism; Taurine and hypotaurine metabolism; Selenocompound metabolism; Cyanoamino acid metabolism; D-Amino acid metabolism; Glutathione metabolism; Starch and sucrose metabolism; Amino sugar and nucleotide sugar metabolism; Streptomycin biosynthesis; Polyketide sugar unit biosynthesis; Acarbose and validamycin biosynthesis; Lipopolysaccharide biosynthesis; O-Antigen nucleotide sugar biosynthesis; O-Antigen repeat unit biosynthesis; Exopolysaccharide biosynthesis; Peptidoglycan biosynthesis; Teichoic acid biosynthesis; Glycerolipid metabolism; Glycerophospholipid metabolism; Pyruvate metabolism; Glyoxylate and dicarboxylate metabolism; Nitrotoluene degradation; Propanoate metabolism; Butanoate metabolism; C5-Branched dibasic acid metabolism; One carbon pool by folate; Methane metabolism; Carbon fixation by Calvin cycle; Other carbon fixation pathways; Thiamine metabolism; Riboflavin metabolism; Vitamin B6 metabolism; Nicotinate and nicotinamide metabolism; Pantothenate and CoA biosynthesis; Biotin metabolism; Lipoic acid metabolism; Folate biosynthesis; Porphyrin metabolism; Terpenoid backbone biosynthesis; Nitrogen metabolism; Sulfur metabolism
